iCN718 strain model 470.1375: Aminosugars metabolism
Organism: Acinetobacter baumannii strain 470.1375
9 reactions and 7 genes.

- D-Fructose 6-phosphate + L-Glutamine => D-Glucosamine 6-phosphate + L-Glutamate in the cytosol. Glutamine-fructose-6-phosphate transaminase (EC 2.6.1.16), encoded by ABAYE0089.
- D-Glucosamine 1-phosphate <=> D-Glucosamine 6-phosphate in the cytosol. Phosphoglucosamine mutase (EC 5.4.2.10), encoded by ABAYE0167.
- Acetyl-CoA + D-Glucosamine 1-phosphate => N-Acetyl-D-glucosamine 1-phosphate + Coenzyme A + H+ in the cytosol. Glucosamine-1-phosphate N-acetyltransferase (EC 2.3.1.157, 2.3.1.4), encoded by ABAYE0090.
- N-Acetyl-D-glucosamine 1-phosphate + H+ + UTP C9H11N2O15P3 <=> Diphosphate + UDP-N-acetyl-D-glucosamine in the cytosol. UDP-N-acetylglucosamine diphosphorylase (EC 2.7.7.23), encoded by ABAYE0090.
- H2O + UDP-N-acetyl-D-glucosamine <=> N-Acetyl-D-mannosamine + H+ + UDP C9H11N2O12P2 in the cytosol. UDP-N-acetyl-D-glucosamine 2-epimerase (Hydrolysis) (EC 3.2.1.183, 5.1.3.14, 5.1.3.7), encoded by ABAYE0969.
- UDP-N-acetyl-D-glucosamine <=> UDP-N-acetyl-D-mannosamine in the cytosol. UDP-N-acetylglucosamine 2-epimerase (EC 5.1.3.14), encoded by ABAYE0969.
- Phosphoenolpyruvate + UDP-N-acetyl-D-glucosamine => Phosphate + UDP-N-acetyl-3-O-(1-carboxyvinyl)-D-glucosamine in the cytosol. UDP-N-acetylglucosamine 1-carboxyvinyltransferase (EC 2.5.1.7), encoded by ABAYE3133.
- H+ + Nicotinamide adenine dinucleotide phosphate - reduced + UDP-N-acetyl-3-O-(1-carboxyvinyl)-D-glucosamine => Nicotinamide adenine dinucleotide phosphate + UDP-N-acetylmuramate in the cytosol. UDP-N-acetylenolpyruvoylglucosamine reductase (EC 1.3.1.98), encoded by ABAYE1526.
- N,N'-diacetylchitobiose + H2O => 2 N-Acetyl-D-glucosamine in the cytosol. Beta-N-acetylhexosaminidase, cytosol (EC 3.2.1.52), encoded by ABAYE3272.